One subsystem of Generated by homology with MetaCyc database (JunGeng/Microbiota-D3), a genome-scale metabolic model of an organism or community that the file does not name: 9 reactions and 14 genes.

- ATP + D-Glucose → ADP + D-glucose-6-phosphate + H+ in the system. glucokinase;alpha-D-glucopyranose 6-kinase;ATP:D-glucose 6-phosphotransferase;hexokinase (EC 2.7.1.1, 2.7.1.2), encoded by WP_004605213.1 or WP_004608324.1.
- D-glucose-6-phosphate ⇌ beta-D-fructofuranose 6-phosphate in the system. phosphohexose isomerase;phosphoglucose isomerase;glucose-6-phosphate isomerase;Glucose-6-phosphate isomerase;glucose 6-phosphate isomerase (EC 5.3.1.9), encoded by WP_039909835.1.
- D-glyceraldehyde 3-phosphate + NAD+ + phosphate ⇌ 3-phospho-D-glyceroyl-phosphate + NADH + H+ in the system. glyceraldehyde-3-phosphate dehydrogenase;NAD-dependent glyceraldehyde-3-phosphate dehydrogenase;NAD+-dependent glyceraldehyde-3-phosphate dehydrogenase;glyceraldehyde 3-phosphate dehydrogenase (EC 1.2.1.12), encoded by WP_004605084.1 or WP_004606768.1.
- ATP + 3-phospho-D-glycerate ⇌ ADP + 3-phospho-D-glyceroyl-phosphate in the system. phosphoglycerate kinase;3-phosphoglycerate kinase (EC 2.7.2.3), encoded by WP_004606769.1 or WP_004608417.1.
- ATP + beta-D-fructofuranose → ADP + beta-D-fructofuranose 6-phosphate + H+ in the system. fructokinase;ATP:D-fructose 6-phosphotransferase;manno(fructo)kinase (EC 2.7.1.4), encoded by WP_004606976.1.
- 2-phospho-D-glycerate ⇌ phosphoenolpyruvate + H2O in the system. enolase;phosphoglycerate enolase;phosphopyruvate hydratase (EC 4.2.1.11), encoded by WP_004605626.1.
- ADP + phosphoenolpyruvate + H+ → ATP + pyruvate in the system. pyruvate kinase (EC 2.7.1.40), encoded by WP_004606200.1 or WP_004607882.1.
- D-ribulose 5-phosphate ⇌ D-xylulose 5-phosphate in the system. ribulose-phosphate 3-epimerase;ribulose phosphate 3-epimerase;pentose-5-phosphate 3-epimerase (EC 5.1.3.1), encoded by WP_009248754.1.
- acetyl-CoA + phosphate ⇌ acetyl phosphate + coenzyme A in the system. phosphate acetyltransferase;phosphotransacetylase (EC 2.3.1.8), encoded by WP_004608514.1 or WP_009248563.1.

Subsystem: heterolactic fermentation